# Valine Biosynthesis (PW415960)

Organism: Escherichia coli DH1
Category: Metabolic
Propagated by homology from PW000812

## Summary
The pathway of valine biosynthesis starts with pyruvic acid interacting with a hydrogen ion through a acetolactate synthase / acetohydroxybutanoate synthase or a acetohydroxybutanoate synthase / acetolactate synthase resulting in the release of carbon dioxide and (S)-2-acetolactate. The latter compound then interacts with a hydrogen ion through an NADPH driven acetohydroxy acid isomeroreductase resulting in the release of a NADP and an (R) 2,3-dihydroxy-3-methylvalerate. The latter compound is then dehydrated by a dihydroxy acid dehydratase resulting in the release of water and isovaleric acid. Isovaleric acid interacts with an L-glutamic acid through a Valine Transaminase resulting in a oxoglutaric acid and an L-valine. L-valine is then transported into the periplasmic space through a L-valine efflux transporter.